# Phospholipid Biosynthesis CL(14:1(9Z)/16:1(11Z)/20:1(11Z)/22:1(11Z)) (PW760434)

Organism: Escherichia coli
Category: Metabolic

## Reactions among these elements
1. Dihydroxyacetone phosphate + Hydrogen Ion + NADPH => NADP + Glycerol 3-phosphate; catalyst: glycerol-3-phosphate dehydrogenase (aerobic) (gpsA)
2. CDP-DG(14:1(9Z)/16:1(11Z)) + Glycerol 3-phosphate => PGP(14:1(9Z)/16:1(11Z)) + Hydrogen Ion + Cytidine monophosphate; catalyst: CDP-diacylglycerol--glycerol-3-phosphate 3-phosphatidyltransferase

## Proteins
Glycerol-3-phosphate dehydrogenase [NAD(P)+] (gpsA, P0A6S7); Glycerol-3-phosphate acyltransferase (plsB, P0A7A7); 1-acyl-sn-glycerol-3-phosphate acyltransferase (plsC, P26647); Phosphatidate cytidylyltransferase (cdsA, P0ABG1); CDP-diacylglycerol--serine O-phosphatidyltransferase (pssA, P23830); Phosphatidylserine decarboxylase proenzyme (psd, P0A8K1); CDP-diacylglycerol--glycerol-3-phosphate 3-phosphatidyltransferase (pgsA, P0ABF8); Phosphatidylglycerophosphatase B (pgpB, P0A924); Phosphatidylglycerophosphatase A (pgpA, P18200); Cardiolipin synthase C (clsC, P75919)

## Metabolites
Carbon dioxide; CDP-DG(14:1(9Z)/16:1(11Z)); Coenzyme A; Cytidine monophosphate; Cytidine triphosphate; DG(14:1(9Z)/16:1(11Z)/0:0); Dihydroxyacetone phosphate; Ethanolamine; Glycerol 3-phosphate; Hydrogen Ion; L-Serine; LysoPA(14:1(9Z)/0:0); NADP; NADPH; PE(14:1(9Z)/16:1(11Z)); PG(14:1(9Z)/16:1(11Z)); PGP(14:1(9Z)/16:1(11Z)); Phosphate; PS(14:1(9Z)/16:1(11Z)); Pyrophosphate; Water

## Summary
Phospholipids are membrane components in E. coli. The major phospholipids of E. coli are phosphatidylethanolamine, phosphatidylglycerol and cardiolipin. All phospholipids contain sn-glycerol-3-phosphate esterified with fatty acids at the sn-1 and sn-2 positions. The reaction starts from a glycerone phosphate (dihydroxyacetone phosphate) produced in glycolysis. The glycerone phosphate is transformed to a sn-glycerol 3-phosphate (glycerol 3 phosphate) by NADPH driven glycerol-3-phosphate dehydrogenase. Sn-glycerol 3-phosphate is transformed to a 1-acyl-sn-glycerol 3-phosphate(1-oleyl-2-lyso-phosphatidate , 1-palmitoylglycerol 3-phosphate , 1-stearoyl-sn-glycerol 3-phosphate). This can be achieve by a sn-glycerol-3-phosphate 1-0-acyltransferase that interacts either with a long-chain acyl-CoA or with an acyl-[acp]. The 1-acyl-sn-glycerol 3-phosphate is transformed into a 1,2-diacyl-sn-glycerol 3-phosphate through a 1-acylglycerol-3-phosphate O-acyltransferase. This compound is then converted into a CPD-diacylglycerol through a CTP (phosphatidate cytididyltransferase. CPD-diacylglycerol can be transformed either to a L-1-phosphatidylserine or a L-1-phosphatidylglycerol-phosphate through a phosphatidylserine synthase or a phosphatidylglycerophosphate synthase respectively. The L-1-phosphatidylserine transforms into L-1-phosphatidylethanolamine through a phosphatidylserine decarboxylase, o the other hand L-1-phosphatidylglycerol-phosphate gets transformed into a L-1-phosphatidyl-glycerol through a phosphatidylglycerophosphatase. These 2 products combines produce a cardiolipin and a ethanolamine. The L-1 phosphatidyl-glycerol can also interact with cardiolipin synthase resulting in a glycerol and a cardiolipin.

## References
PMID 26443744